Carbon fixation in photosynthetic organisms - Halomonas sp. BDJS001
KEGG pathway habd00710
Organism: Halomonas sp. BDJS001 (Prokaryotes > Bacteria > other Gammaproteobacteria > Halomonas)
The steps and any description are KEGG's general ones. This genome's genes are matched to them by orthology.
Class: Metabolism > Energy metabolism

## CAM (Crassulacean acid metabolism), dark (module M00168, complete in this genome)
(1) Phosphoenolpyruvate + CO2 => Oxaloacetate. Orthophosphate + Oxaloacetate <=> H2O + Phosphoenolpyruvate + CO2 (R00345, EC 4.1.1.31). Catalysed by phosphoenolpyruvate carboxylase: ppc (OM794_08870).
(2) Oxaloacetate => (S)-Malate. (S)-Malate + NAD+ <=> Oxaloacetate + NADH + H+ (R00342, EC 1.1.1.37). Catalysed by malate dehydrogenase: OM794_07050.

## Reductive pentose phosphate cycle (Calvin cycle) (module M00165, partly present)
(1) CO2 + D-Ribulose 1,5-bisphosphate => 3-Phospho-D-glycerate. Reaction R00024. No gene is listed for this step.
(2) 3-Phospho-D-glycerate => 3-Phospho-D-glyceroyl phosphate. ATP + 3-Phospho-D-glycerate <=> ADP + 3-Phospho-D-glyceroyl phosphate (R01512, EC 2.7.2.3). Catalysed by phosphoglycerate kinase: OM794_02120.
(3) 3-Phospho-D-glyceroyl phosphate => D-Glyceraldehyde 3-phosphate. D-Glyceraldehyde 3-phosphate + Orthophosphate + NAD+ <=> 3-Phospho-D-glyceroyl phosphate + NADH + H+ (R01061, EC 1.2.1.12). Catalysed by glyceraldehyde 3-phosphate dehydrogenase (phosphorylating): OM794_12430, gap (OM794_13230).
(4) D-Glyceraldehyde 3-phosphate <=> Glycerone phosphate (R01015, EC 5.3.1.1). Catalysed by triosephosphate isomerase (TIM): tpiA (OM794_01900).
(5) D-Glyceraldehyde 3-phosphate + Glycerone phosphate => D-Fructose 1,6-bisphosphate. D-Fructose 1,6-bisphosphate <=> Glycerone phosphate + D-Glyceraldehyde 3-phosphate (R01068, EC 4.1.2.13). Catalysed by fructose-bisphosphate aldolase, class II: fba (OM794_02115); fructose-bisphosphate aldolase, class I: OM794_19135.
(6) D-Fructose 1,6-bisphosphate => D-Fructose 6-phosphate. Reaction R00762. No gene is listed for this step.
(7) D-Fructose 6-phosphate + D-Glyceraldehyde 3-phosphate <=> D-Erythrose 4-phosphate + D-Xylulose 5-phosphate (R01067, EC 2.2.1.1). Catalysed by transketolase: tkt (OM794_02140).
(8) D-Erythrose 4-phosphate + Glycerone phosphate => Sedoheptulose 1,7-bisphosphate. Sedoheptulose 1,7-bisphosphate <=> Glycerone phosphate + D-Erythrose 4-phosphate (R01829, EC 4.1.2.13). Catalysed by fructose-bisphosphate aldolase, class II: fba; fructose-bisphosphate aldolase, class I: OM794_19135.
(9) From the product of step 7: D-Erythrose 4-phosphate + D-Fructose 6-phosphate => Sedoheptulose 7-phosphate + D-Glyceraldehyde 3-phosphate. Sedoheptulose 7-phosphate + D-Glyceraldehyde 3-phosphate <=> D-Erythrose 4-phosphate + D-Fructose 6-phosphate (R08575, EC 2.2.1.2). Catalysed by transaldolase: tal (OM794_05925).
(10) From the product of step 8: Sedoheptulose 1,7-bisphosphate => Sedoheptulose 7-phosphate. Reaction R01845. No gene is listed for this step.
(11) Sedoheptulose 7-phosphate + D-Glyceraldehyde 3-phosphate <=> D-Ribose 5-phosphate + D-Xylulose 5-phosphate (R01641, EC 2.2.1.1). Catalysed by transketolase: tkt.
(12) D-Ribose 5-phosphate <=> D-Ribulose 5-phosphate (R01056, EC 5.3.1.6). Catalysed by ribose 5-phosphate isomerase A: rpiA (OM794_00105); ribose 5-phosphate isomerase B: OM794_15595.
(13) From the product of step 11: D-Xylulose 5-phosphate => D-Ribulose 5-phosphate. D-Ribulose 5-phosphate <=> D-Xylulose 5-phosphate (R01529, EC 5.1.3.1). Catalysed by ribulose-phosphate 3-epimerase: rpe (OM794_14000).
(14) D-Ribulose 5-phosphate => D-Ribulose 1,5-bisphosphate. ATP + D-Ribulose 5-phosphate <=> ADP + D-Ribulose 1,5-bisphosphate (R01523, EC 2.7.1.19). Catalysed by phosphoribulokinase: OM794_14310.

## Further reactions
Oxaloacetate => Phosphoenolpyruvate. ATP + Oxaloacetate <=> ADP + Phosphoenolpyruvate + CO2 (R00341, EC 4.1.1.49). Catalysed by phosphoenolpyruvate carboxykinase (ATP): OM794_06860.
(S)-Malate <=> Pyruvate + CO2. (S)-Malate + NADP+ <=> Pyruvate + CO2 + NADPH + H+ (R00216, EC 1.1.1.40). Catalysed by malate dehydrogenase (oxaloacetate-decarboxylating)(NADP+): OM794_17365.

## Modules complete in this genome
CAM (Crassulacean acid metabolism), dark (M00168)
